Cardiolipin Biosynthesis CL(20:4(5Z,8Z,11Z,14Z)/20:2(11Z,14Z)/22:5(4Z,7Z,10Z,13Z,16Z)/16:1(9Z)) (SMP0330106)

Organism: Mus musculus
Category: Metabolite Pathway / Metabolic

Summary:
Cardiolipin (CL) is an important component of the inner mitochondrial membrane where it constitutes about 20% of the total lipid composition. It is essential for the optimal function of numerous enzymes that are involved in mitochondrial energy metabolism (Wikipedia). Cardiolipin biosynthesis occurs mainly in the mitochondria, but there also exists an alternative synthesis route for CDP-diacylglycerol that takes place in the endoplasmic reticulum. This second route may supplement this pathway. All membrane-localized enzymes are coloured dark green in the image. First, dihydroxyacetone phosphate (or glycerone phosphate) from glycolysis is used by the cytosolic enzyme glycerol-3-phosphate dehydrogenase [NAD(+)] to synthesize sn-glycerol 3-phosphate. Second, the mitochondrial outer membrane enzyme glycerol-3-phosphate acyltransferase esterifies an acyl-group to the sn-1 position of sn-glycerol 3-phosphate to form 1-acyl-sn-glycerol 3-phosphate (lysophosphatidic acid or LPA). Third, the enzyme 1-acyl-sn-glycerol-3-phosphate acyltransferase converts LPA into phosphatidic acid (PA or 1,2-diacyl-sn-glycerol 3-phosphate) by esterifying an acyl-group to the sn-2 position of the glycerol backbone. PA is then transferred to the inner mitochondrial membrane to continue cardiolipin synthesis. Fourth, magnesium-dependent phosphatidate cytidylyltransferase catalyzes the conversion of PA into CDP-diacylglycerol. Fifth, CDP-diacylglycerol--glycerol-3-phosphate 3-phosphatidyltransferase synthesizes phosphatidylglycerophosphate (PGP). Sixth, phosphatidylglycerophosphatase and protein-tyrosine phosphatase dephosphorylates PGP to form phosphatidylglycerol (PG). Last, cardiolipin synthase catalyzes the synthesis of cardiolipin by transferring a phosphatidyl group from a second CDP-diacylglycerol to PG. It requires a divalent metal cation cofactor.

References:
PMID 3027100, PMID 3755721, PMID 3015943, PMID 1721057, PMID 16682971, PMID 16141072